iML1515-ROS (RamanLab/minRerouting): Reactions with no subsystem
Organism: Escherichia coli str. K-12 substr. MG1655
8 reactions and 14 genes.

reaction | equation | compartment | EC | gene rule | PMID
DSBCGT: DsbC:glutathione thiotransferase | Protein disulfide isomerase II (oxidized) + 2 Reduced glutathione → Protein disulfide isomerase II (reduced) + Oxidized glutathione | periplasm | - | dsbC [b2893] | -
DSBDR: DsbD reductase | Fused thiol:disulfide interchange protein (oxidized) + Reduced thioredoxin → Fused thiol:disulfide interchange protein (reduced) + Oxidized thioredoxin | cytosol | - | (trxC [b2582] and dsbD [b4136]) or (trxA [b3781] and dsbD [b4136]) | -
DSBGGT: DsbG:glutathione thiotransferase | Periplasmic disulfide isomerase/thiol-disulphide oxidase (oxidized) + 2 Reduced glutathione → Periplasmic disulfide isomerase/thiol-disulphide oxidase (reduced) + Oxidized glutathione | periplasm | - | dsbG [b0604] | -
GRXR: Glutaredoxin reductase | Glutaredoxin (oxidized) + 2 Reduced glutathione → Glutaredoxin (reduced) + Oxidized glutathione | cytosol | 1.8.4.2 | grxB [b1064] or grxC [b3610] or grxD [b1654] or grxA [b0849] | -
NADHPO: NADH peroxidase | Hydrogen peroxide + H+ + NADH → 2 H2O + NAD+ | cytosol | 1.11.1.1 | ahpF [b0606] and ahpC [b0605] | -
PPTHpp: Phosphonate hydrogenase (periplasm) | H2O + Phosphonate → Hydrogen + Phosphate | periplasm | - | phoA [b0383] | -
SPODMpp: Superoxide dismutase | 2 H+ + 2 Superoxide anion → Hydrogen peroxide + O2 | periplasm | 1.15.1.1 | sodC [b1646] | - Closed in the default model.
TEO2M: Tellurite methyltransferase | S-Adenosyl-L-methionine + Tellurite → S-Adenosyl-L-homocysteine + Methanetelluronate | cytosol | - | tehB [b1430] | -

Genes: dsbC, trxC, dsbD, trxA, dsbG, grxB, grxC, grxD, grxA, ahpF, ahpC, phoA, sodC, tehB